A KEGG organism pathway
Organism: Agrobacterium fabrum (Prokaryotes > Bacteria > Alphaproteobacteria > Agrobacterium) (part 2 of 2)
Projected from a reference pathway through KEGG orthologs, so not all of it need apply to this organism.

Further reactions:
Hydrogen sulfide + O-Acetyl-L-serine <=> Acetate + L-Cysteine. O-Acetyl-L-serine + Hydrogen sulfide <=> L-Cysteine + Acetate (R00897, EC 2.5.1.47). Catalysed by cysteine synthase: cysK (Atu0312), cysK (Atu1217).
L-Serine <=> 5,10-Methylenetetrahydromethanopterin. L-Serine + 5,6,7,8-Tetrahydromethanopterin <=> 5,10-Methylenetetrahydromethanopterin + Glycine + H2O (R09099, EC 2.1.2.1). Catalysed by glycine hydroxymethyltransferase: glyA.
2-Phospho-D-glycerate <=> 3-Phospho-D-glycerate (R01518, EC 5.4.2.12). Catalysed by 2,3-bisphosphoglycerate-independent phosphoglycerate mutase: pgm (Atu3469).
alpha-D-Glucose 6-phosphate <=> beta-D-Fructose 6-phosphate (R02740, EC 5.3.1.9). Catalysed by glucose-6-phosphate isomerase: pgi.
Benzene-1,2,4-triol <=> 2-Maleylacetate. Benzene-1,2,4-triol + Oxygen <=> 2-Maleylacetate (R03891, EC 1.13.11.37). Catalysed by hydroxyquinol 1,2-dioxygenase: Atu2527.
Benzene-1,2,4-triol <=> 3-Hydroxy-cis,cis-muconate. Benzene-1,2,4-triol + Oxygen <=> 3-Hydroxy-cis,cis-muconate (R04061, EC 1.13.11.37). Catalysed by hydroxyquinol 1,2-dioxygenase: Atu2527.
3-Fumarylpyruvate <=> Fumarate + Pyruvate. 3-Fumarylpyruvate + H2O <=> Fumarate + Pyruvate (R01085, EC 3.7.1.20). Catalysed by fumarylpyruvate hydrolase: Atu1516.
4-Hydroxybenzoate <=> Phenol. 4-Hydroxybenzoate <=> Phenol + CO2 (R01238, EC 4.1.1.61). Catalysed by flavin prenyltransferase: Atu4393.
3,4-Dihydroxybenzoate <=> 3-Carboxy-cis,cis-muconate. 3,4-Dihydroxybenzoate + Oxygen <=> 3-Carboxy-cis,cis-muconate (R01631, EC 1.13.11.3). Catalysed by protocatechuate 3,4-dioxygenase, alpha subunit: pcaG (Atu4539); protocatechuate 3,4-dioxygenase, beta subunit: pcaH (Atu4540).
Formate <=> CO2. Formate + NAD+ <=> H+ + CO2 + NADH (R00519, EC 1.17.1.9). Catalysed by formate dehydrogenase major subunit: fdhF (Atu1548), fdhF (Atu4708); formate dehydrogenase iron-sulfur subunit: nuoF (Atu4707); formate dehydrogenase subunit delta: fdsD (Atu4709); formate dehydrogenase subunit gamma: nuoE (Atu4706).
4-Hydroxybenzoate <=> 3,4-Dihydroxybenzoate. 4-Hydroxybenzoate + Oxygen + NADPH + H+ <=> 3,4-Dihydroxybenzoate + NADP+ + H2O (R01298, EC 1.14.13.2). Catalysed by p-hydroxybenzoate 3-monooxygenase: pobA (Atu4544).
2,3-Dihydroxytoluene <=> 2-Hydroxy-6-keto-2,4-heptadienoate. 2,3-Dihydroxytoluene + Oxygen <=> 2-Hydroxy-6-keto-2,4-heptadienoate (R04089, EC 1.13.11.2). Catalysed by catechol 2,3-dioxygenase: Atu0802, Atu0903.
Formaldehyde <=> Formate. Formaldehyde + NAD+ + H2O <=> Formate + NADH + H+ (R00604, EC 1.2.1.46). Catalysed by glutathione-independent formaldehyde dehydrogenase: fdhA (Atu1567).
S-(Hydroxymethyl)glutathione <=> S-Formylglutathione. S-(Hydroxymethyl)glutathione + NAD+ <=> S-Formylglutathione + NADH + H+ (R06983, EC 1.1.1.284). Catalysed by S-(hydroxymethyl)glutathione dehydrogenase / alcohol dehydrogenase: adhC (Atu1670).
S-Formylglutathione <=> Formate. S-Formylglutathione + H2O <=> Formate + Glutathione (R00527, EC 3.1.2.12). Catalysed by S-formylglutathione hydrolase: Atu1476.
Methylamine <=> N-Methyl-L-glutamate. Methylamine + L-Glutamate <=> Ammonia + N-Methyl-L-glutamate (R01586, EC 2.1.1.21). Catalysed by methylamine---glutamate N-methyltransferase subunit A: purF (Atu4227); methylamine---glutamate N-methyltransferase subunit B: fwdC (Atu4228); methylamine---glutamate N-methyltransferase subunit C: gltB (Atu4229).
N-Methyl-L-glutamate <=> Formaldehyde. N-Methyl-L-glutamate + Acceptor + H2O <=> L-Glutamate + Formaldehyde + Reduced acceptor (R00609, EC 1.5.99.5). Catalysed by methylglutamate dehydrogenase subunit A: soxB (Atu4224); methylglutamate dehydrogenase subunit B: soxD (Atu4223); methylglutamate dehydrogenase subunit C: soxA (Atu4222); methylglutamate dehydrogenase subunit D: Atu4221.
D-Gluconic acid <=> 6-Phospho-D-gluconate. ATP + D-Gluconic acid <=> ADP + 6-Phospho-D-gluconate (R01737, EC 2.7.1.12). Catalysed by gluconokinase: gntK (Atu0195).
2-Dehydro-3-deoxy-D-gluconate <=> (4S)-4,6-Dihydroxy-2,5-dioxohexanoate. 2-Dehydro-3-deoxy-D-gluconate + NAD+ <=> (4S)-4,6-Dihydroxy-2,5-dioxohexanoate + NADH + H+ (R01542, EC 1.1.1.127). Catalysed by 2-dehydro-3-deoxy-D-gluconate 5-dehydrogenase: kduD (Atu3141).
L-Aspartate 4-semialdehyde <=> (2S,4S)-4-Hydroxy-2,3,4,5-tetrahydrodipicolinate. L-Aspartate 4-semialdehyde + Pyruvate <=> (2S,4S)-4-Hydroxy-2,3,4,5-tetrahydrodipicolinate + H2O (R10147, EC 4.3.3.7). Catalysed by 4-hydroxy-tetrahydrodipicolinate synthase: dapA (Atu0899), dapA (Atu1024), dapA (Atu2503), dapA (Atu3960), dapA (Atu4189), dapA (Atu5067), dapA (Atu5394), dapA (Atu5398), dapA (Atu5457).
5-Hydroxyectoine <=> (2S,3S)-2-Acetamido-3-hydroxy-4-aminobutyrate. 5-Hydroxyectoine + H2O <=> (2S,3S)-2-Acetamido-3-hydroxy-4-aminobutyrate (R13638, EC 3.5.4.44). Catalysed by ectoine hydrolase: Atu4757.
(2S,3S)-2-Acetamido-3-hydroxy-4-aminobutyrate <=> 4-Amino-L-allothreonine. (2S,3S)-2-Acetamido-3-hydroxy-4-aminobutyrate + H2O <=> 4-Amino-L-allothreonine + Acetate (R13639, EC 3.5.1.125). Catalysed by N2-acetyl-L-2,4-diaminobutanoate deacetylase: Atu4756.
3-Hydroxypimeloyl-CoA <=> 3-Oxopimeloyl-CoA. 3-Hydroxypimeloyl-CoA + NAD+ <=> 3-Oxopimeloyl-CoA + NADH + H+ (R05305, EC 1.1.1.35). Catalysed by 3-hydroxyacyl-CoA dehydrogenase / enoyl-CoA hydratase / 3-hydroxybutyryl-CoA epimerase: fadB.
3-Oxopimeloyl-CoA <=> Glutaryl-CoA. 3-Oxopimeloyl-CoA + CoA <=> Glutaryl-CoA + Acetyl-CoA (R05586, EC 2.3.1.16). Catalysed by acetyl-CoA acyltransferase: pcaF.
Xanthine <=> Urate. Xanthine + NAD+ + H2O <=> Urate + NADH + H+ (R02103, EC 1.17.1.4). Catalysed by xanthine dehydrogenase YagR molybdenum-binding subunit: Atu5500; xanthine dehydrogenase YagS FAD-binding subunit: Atu5499; xanthine dehydrogenase small subunit: xdhA (Atu2309); xanthine dehydrogenase large subunit: xdhB (Atu2310); xanthine dehydrogenase YagT iron-sulfur-binding subunit: Atu5498.
5-Hydroxyisourate <=> 5-Hydroxy-2-oxo-4-ureido-2,5-dihydro-1H-imidazole-5-carboxylate. 5-Hydroxyisourate + H2O <=> 5-Hydroxy-2-oxo-4-ureido-2,5-dihydro-1H-imidazole-5-carboxylate (R06601, EC 3.5.2.17). Catalysed by 5-hydroxyisourate hydrolase: Atu2323.
(S)-Allantoin <=> Allantoate. (S)-Allantoin + H2O <=> Allantoate (R02425, EC 3.5.2.5). Catalysed by allantoinase: Atu2328.
Urea <=> HCO3- + Ammonia. Urea + 2 H2O <=> HCO3- + 2 Ammonia (R13420, EC 3.5.1.5). Catalysed by urease subunit alpha: ureC (Atu2401); urease subunit beta: ureB (Atu2405); urease subunit gamma: ureA (Atu2407).
Ammonia <=> L-Glutamine. ATP + L-Glutamate + Ammonia <=> ADP + Orthophosphate + L-Glutamine (R00253, EC 6.3.1.2). Catalysed by glutamine synthetase: glnA (Atu0193), glnA (Atu0602), glnA (Atu1770), glnA (Atu2142), glnA (Atu2416), glnA (Atu4230).
(S)-Ureidoglycine <=> (S)-Ureidoglycolate. (S)-Ureidoglycine + H2O <=> (S)-Ureidoglycolate + Ammonia (R05554, EC 3.5.3.26). Catalysed by (S)-ureidoglycine aminohydrolase: Atu3205.
(S)-Allantoin <=> (R)(-)-Allantoin (R03925, EC 5.1.99.3). Catalysed by allantoin racemase: Atu3085, huy (Atu4704).
Urate <=> 5-Hydroxyisourate. Urate + NADH + H+ + Oxygen <=> 5-Hydroxyisourate + NAD+ + H2O (R09514, EC 1.14.13.113). Catalysed by FAD-dependent urate hydroxylase: Atu5424, Atu6077.
3'-Phosphoadenylyl sulfate <=> Adenylyl sulfate. 3'-Phosphoadenylyl sulfate + H2O <=> Adenylyl sulfate + Orthophosphate (R00508, EC 3.1.3.7). Catalysed by 3'(2'), 5'-bisphosphate nucleotidase: pssB (Atu2428).
O-Succinyl-L-homoserine + Hydrogen sulfide <=> L-Homocysteine + Succinate (R01288, EC 2.5.1.-). Catalysed by O-succinylhomoserine sulfhydrylase: Atu0432.
3-Oxoadipate <=> 2-Maleylacetate. 3-Oxoadipate + NAD+ <=> 2-Maleylacetate + NADH + H+ (R02988, EC 1.3.1.32). Catalysed by maleylacetate reductase: macA (Atu2528).
3-Oxoadipate <=> 2-Maleylacetate. 3-Oxoadipate + NADP+ <=> 2-Maleylacetate + NADPH + H+ (R02989, EC 1.3.1.32). Catalysed by maleylacetate reductase: macA.
3-Oxoadipate <=> 3-Oxoadipyl-CoA. Succinyl-CoA + 3-Oxoadipate <=> Succinate + 3-Oxoadipyl-CoA (R02990, EC 2.8.3.6). Catalysed by 3-oxoadipate CoA-transferase, alpha subunit: pcaI (Atu4547); 3-oxoadipate CoA-transferase, beta subunit: pcaJ (Atu4548).
Thiosulfate <=> Sulfite. Thiosulfate + Cyanide ion <=> Sulfite + Thiocyanate (R01931, EC 2.8.1.1). Catalysed by thiosulfate/3-mercaptopyruvate sulfurtransferase: Atu1215.
Parapyruvate <=> Pyruvate. Parapyruvate <=> 2 Pyruvate (R00008, EC 4.1.3.17). Catalysed by 4-hydroxy-4-methyl-2-oxoglutarate aldolase: menG (Atu4285).
D-Glucose 1-phosphate <=> UDP-glucose. UTP + D-Glucose 1-phosphate <=> Diphosphate + UDP-glucose (R00289, EC 2.7.7.9). Catalysed by UTP--glucose-1-phosphate uridylyltransferase: galU (Atu3778), exoN (Atu4050).
UDP-glucose <=> UDP-glucuronate. UDP-glucose + H2O + 2 NAD+ <=> UDP-glucuronate + 2 NADH + 2 H+ (R00286, EC 1.1.1.22). Catalysed by UDPglucose 6-dehydrogenase: ugdH (Atu4149).
4-Carboxy-4-hydroxy-2-oxoadipate <=> Pyruvate + Oxaloacetate. 4-Carboxy-4-hydroxy-2-oxoadipate <=> Oxaloacetate + Pyruvate (R00350, EC 4.1.3.17). Catalysed by 4-hydroxy-4-methyl-2-oxoglutarate aldolase: menG.
O-Phospho-L-serine <=> L-Serine. O-Phospho-L-serine + H2O <=> L-Serine + Orthophosphate (R00582, EC 3.1.3.3). Catalysed by phosphoserine phosphatase: serB (Atu2040).
(R)-Lactate <=> Pyruvate. (R)-Lactate + NAD+ <=> Pyruvate + NADH + H+ (R00704, EC 1.1.1.28). Catalysed by D-lactate dehydrogenase: ldhA (Atu3870).
Ethanol <=> Acetaldehyde. Ethanol + NADP+ <=> Acetaldehyde + NADPH + H+ (R00746, EC 1.1.1.2). Catalysed by alcohol dehydrogenase (NADP+): Atu1557, adh (Atu2022).
Ethanol <=> Acetaldehyde. Ethanol + NAD+ <=> Acetaldehyde + NADH + H+ (R00754, EC 1.1.1.1). Catalysed by alcohol dehydrogenase: Atu1595, adh (Atu2151), adhC (Atu4289); S-(hydroxymethyl)glutathione dehydrogenase / alcohol dehydrogenase: adhC; alcohol dehydrogenase, propanol-preferring: adhP (Atu0626).
D-Fructose 1-phosphate <=> Glycerone phosphate. D-Fructose 1-phosphate <=> Glycerone phosphate + D-Glyceraldehyde (R02568, EC 4.1.2.13). Catalysed by fructose-bisphosphate aldolase, class I: Atu3740.
alpha-D-Glucose <=> beta-D-Glucose (R01602, EC 5.1.3.3). Catalysed by aldose 1-epimerase: Atu2719, Atu4083, Atu4197.
D-Glucono-1,5-lactone <=> D-Gluconic acid. D-Glucono-1,5-lactone + H2O <=> D-Gluconic acid (R01519, EC 3.1.1.17). Catalysed by gluconolactonase: Atu4029.
beta-D-Glucose <=> beta-D-Glucose 6-phosphate. ATP + beta-D-Glucose <=> ADP + beta-D-Glucose 6-phosphate (R01600, EC 2.7.1.2). Catalysed by glucokinase: glk (Atu0184).
beta-D-Glucose <=> beta-D-Glucose 6-phosphate. Polyphosphate + beta-D-Glucose <=> Polyphosphate + beta-D-Glucose 6-phosphate (R02187, EC 2.7.1.63). Catalysed by polyphosphate glucokinase: Atu4836.
alpha-D-Glucose <=> alpha-D-Glucose 6-phosphate. ATP + alpha-D-Glucose <=> ADP + alpha-D-Glucose 6-phosphate (R01786, EC 2.7.1.2). Catalysed by glucokinase: glk.
alpha-D-Glucose <=> alpha-D-Glucose 6-phosphate. Polyphosphate + alpha-D-Glucose <=> Polyphosphate + alpha-D-Glucose 6-phosphate (R02189, EC 2.7.1.63). Catalysed by polyphosphate glucokinase: Atu4836.
D-Glucose 1-phosphate <=> alpha-D-Glucose 6-phosphate (R00959, EC 5.4.2.2). Catalysed by phosphoglucomutase: exoC (Atu4074).
Butanoyl-CoA <=> Crotonoyl-CoA. Butanoyl-CoA + FAD <=> FADH2 + Crotonoyl-CoA (R01175, EC 1.3.8.1). Catalysed by butyryl-CoA dehydrogenase: mmgC (Atu3474).
myo-Inositol <=> 2,4,6/3,5-Pentahydroxycyclohexanone. myo-Inositol + NAD+ <=> 2,4,6/3,5-Pentahydroxycyclohexanone + NADH + H+ (R01183, EC 1.1.1.18). Catalysed by myo-inositol 2-dehydrogenase / D-chiro-inositol 1-dehydrogenase: idhA (Atu4012), iolG (Atu4554).
2,4,6/3,5-Pentahydroxycyclohexanone <=> 3D-3,5/4-Trihydroxycyclohexane-1,2-dione. 2,4,6/3,5-Pentahydroxycyclohexanone <=> 3D-3,5/4-Trihydroxycyclohexane-1,2-dione + H2O (R02782, EC 4.2.1.44). Catalysed by inosose dehydratase: iolE (Atu4510), Atu5434.
3D-3,5/4-Trihydroxycyclohexane-1,2-dione <=> 5-Deoxy-D-glucuronate. 3D-3,5/4-Trihydroxycyclohexane-1,2-dione + H2O <=> 5-Deoxy-D-glucuronate (R08603, EC 3.7.1.22). Catalysed by 3D-(3,5/4)-trihydroxycyclohexane-1,2-dione acylhydrolase (decyclizing): iolD (Atu4511).
5-Deoxy-D-glucuronate <=> 2-Deoxy-5-keto-D-gluconic acid (R08503, EC 5.3.1.30). Catalysed by 5-deoxy-glucuronate isomerase: iolB (Atu4509).
2-Deoxy-5-keto-D-gluconic acid <=> 2-Deoxy-5-keto-D-gluconic acid 6-phosphate. 2-Deoxy-5-keto-D-gluconic acid + ATP <=> 2-Deoxy-5-keto-D-gluconic acid 6-phosphate + ADP (R05661, EC 2.7.1.92). Catalysed by 5-dehydro-2-deoxygluconokinase: iolC (Atu4512).
Pyridoxine <=> Pyridoxal. Pyridoxine + NADP+ <=> Pyridoxal + NADPH + H+ (R01708, EC 1.1.1.65). Catalysed by pyridoxine 4-dehydrogenase: Atu3809.
Pyridoxamine <=> Pyridoxal. Pyridoxamine + H2O + Oxygen <=> Pyridoxal + Ammonia + Hydrogen peroxide (R01710, EC 1.4.3.5). Catalysed by pyridoxamine 5'-phosphate oxidase: pdxH (Atu0760).
Pyridoxine <=> Pyridoxal. Pyridoxine + Oxygen <=> Pyridoxal + Hydrogen peroxide (R01711, EC 1.4.3.5). Catalysed by pyridoxamine 5'-phosphate oxidase: pdxH.
L-Homoserine <=> O-Phospho-L-homoserine. ATP + L-Homoserine <=> ADP + O-Phospho-L-homoserine (R01771, EC 2.7.1.39). Catalysed by homoserine kinase type II: thrB (Atu0775).
O-Phospho-L-homoserine <=> L-Threonine. O-Phospho-L-homoserine + H2O <=> L-Threonine + Orthophosphate (R01466, EC 4.2.3.1). Catalysed by threonine synthase: thrC (Atu0787).
L-Threonine <=> Glycine. L-Threonine <=> Glycine + Acetaldehyde (R00751, EC 4.1.2.48). Catalysed by threonine aldolase: ald (Atu3785).
L-Homoserine <=> L-Aspartate 4-semialdehyde. L-Homoserine + NAD+ <=> L-Aspartate 4-semialdehyde + NADH + H+ (R01773, EC 1.1.1.3). Catalysed by homoserine dehydrogenase: hom (Atu1588).
L-Homoserine <=> L-Aspartate 4-semialdehyde. L-Homoserine + NADP+ <=> L-Aspartate 4-semialdehyde + NADPH + H+ (R01775, EC 1.1.1.3). Catalysed by homoserine dehydrogenase: hom.
L-Homoserine <=> O-Succinyl-L-homoserine. Succinyl-CoA + L-Homoserine <=> CoA + O-Succinyl-L-homoserine (R01777, EC 2.3.1.46). Catalysed by homoserine O-succinyltransferase/O-acetyltransferase: metA (Atu2718).
L-Rhamnose <=> L-Rhamnulose (R02437, EC 5.3.1.14). Catalysed by L-rhamnose isomerase / sugar isomerase: Atu3484.
2-Dehydro-3-deoxy-L-rhamnonate <=> 2,4-Diketo-3-deoxy-L-fuconate. 2-Dehydro-3-deoxy-L-rhamnonate + NAD+ <=> 2,4-Diketo-3-deoxy-L-fuconate + NADH + H+ (R11339, EC 1.1.1.401). Catalysed by 2-dehydro-3-deoxy-L-rhamnonate dehydrogenase (NAD+): fabG (Atu3813), Atu4595.
D-Mannonate <=> D-Fructuronate. D-Mannonate + NAD+ <=> D-Fructuronate + NADH + H+ (R02454, EC 1.1.1.57). Catalysed by fructuronate reductase: uxuB (Atu3530).
epsilon-Caprolactone <=> 6-Hydroxyhexanoic acid. epsilon-Caprolactone + H2O <=> 6-Hydroxyhexanoic acid (R03751, EC 3.1.1.17). Catalysed by gluconolactonase: Atu4029.
N-Succinyl-LL-2,6-diaminoheptanedioate <=> LL-2,6-Diaminoheptanedioate. N-Succinyl-LL-2,6-diaminoheptanedioate + H2O <=> Succinate + LL-2,6-Diaminoheptanedioate (R02734, EC 3.5.1.18). Catalysed by succinyl-diaminopimelate desuccinylase: dapE (Atu0370).
LL-2,6-Diaminoheptanedioate <=> meso-2,6-Diaminoheptanedioate (R02735, EC 5.1.1.7). Catalysed by diaminopimelate epimerase: dapF (Atu2695).
meso-2,6-Diaminoheptanedioate <=> L-Lysine. meso-2,6-Diaminoheptanedioate <=> L-Lysine + CO2 (R00451, EC 4.1.1.20). Catalysed by diaminopimelate decarboxylase: lysA (Atu1673), lysA (Atu3601).
Vanillate <=> 3,4-Dihydroxybenzoate. Vanillate + Tetrahydrofolate <=> 3,4-Dihydroxybenzoate + 5-Methyltetrahydrofolate (R10136, EC 2.1.1.341). Catalysed by vanillate/3-O-methylgallate O-demethylase: gcvT (Atu1420).
2-Carboxy-2,5-dihydro-5-oxofuran-2-acetate <=> 3-Carboxy-cis,cis-muconate (R03307, EC 5.5.1.2). Catalysed by 3-carboxy-cis,cis-muconate cycloisomerase: pcaB (Atu4538).
2-Carboxy-2,5-dihydro-5-oxofuran-2-acetate <=> 2-Oxo-2,3-dihydrofuran-5-acetate. 2-Carboxy-2,5-dihydro-5-oxofuran-2-acetate <=> 2-Oxo-2,3-dihydrofuran-5-acetate + CO2 (R03470, EC 4.1.1.44). Catalysed by 4-carboxymuconolactone decarboxylase: pcaC (Atu0858), pcaC (Atu4541), Atu5225.
3-Hydroxy-3-(4-methylpent-3-en-1-yl)glutaryl-CoA <=> 7-Methyl-3-oxo-6-octenoyl-CoA. 3-Hydroxy-3-(4-methylpent-3-en-1-yl)glutaryl-CoA <=> 7-Methyl-3-oxo-6-octenoyl-CoA + Acetate (R08090, EC 4.1.3.4). Catalysed by hydroxymethylglutaryl-CoA lyase: hmgL (Atu3480).
7-Methyl-3-oxo-6-octenoyl-CoA <=> 5-Methylhex-4-enoyl-CoA + Acetyl-CoA. 7-Methyl-3-oxo-6-octenoyl-CoA + CoA <=> 5-Methylhex-4-enoyl-CoA + Acetyl-CoA (R08091, EC 2.3.1.16). Catalysed by acetyl-CoA acyltransferase: pcaF.
(2E)-5-Methylhexa-2,4-dienoyl-CoA <=> 3-Hydroxy-5-methylhex-4-enoyl-CoA. (2E)-5-Methylhexa-2,4-dienoyl-CoA + H2O <=> 3-Hydroxy-5-methylhex-4-enoyl-CoA (R08093, EC 4.2.1.17). Catalysed by enoyl-CoA hydratase: fadB, Atu3505; 3-hydroxyacyl-CoA dehydrogenase / enoyl-CoA hydratase / 3-hydroxybutyryl-CoA epimerase: fadB.
3-Hydroxy-5-methylhex-4-enoyl-CoA <=> 5-Methyl-3-oxo-4-hexenoyl-CoA. 3-Hydroxy-5-methylhex-4-enoyl-CoA + NAD+ <=> 5-Methyl-3-oxo-4-hexenoyl-CoA + NADH + H+ (R08094, EC 1.1.1.35). Catalysed by 3-hydroxyacyl-CoA dehydrogenase / enoyl-CoA hydratase / 3-hydroxybutyryl-CoA epimerase: fadB.
5-Methyl-3-oxo-4-hexenoyl-CoA <=> 3-Methylcrotonyl-CoA. 5-Methyl-3-oxo-4-hexenoyl-CoA + CoA <=> 3-Methylcrotonyl-CoA + Acetyl-CoA (R08095, EC 2.3.1.16). Catalysed by acetyl-CoA acyltransferase: pcaF.
2-Chloromaleylacetate <=> 2-Maleylacetate. 2-Chloromaleylacetate + NADH <=> 2-Maleylacetate + NAD+ + Cl- (R05355, EC 1.3.1.32). Catalysed by maleylacetate reductase: macA.
O-Phospho-L-serine <=> 3-Phosphonooxypyruvate. O-Phospho-L-serine + 2-Oxoglutarate <=> 3-Phosphonooxypyruvate + L-Glutamate (R04173, EC 2.6.1.52). Catalysed by phosphoserine aminotransferase: serC (Atu3707).
2,3,4,5-Tetrahydrodipicolinate <=> (2S,4S)-4-Hydroxy-2,3,4,5-tetrahydrodipicolinate. 2,3,4,5-Tetrahydrodipicolinate + NAD+ + H2O <=> (2S,4S)-4-Hydroxy-2,3,4,5-tetrahydrodipicolinate + NADH + H+ (R04198, EC 1.17.1.8). Catalysed by 4-hydroxy-tetrahydrodipicolinate reductase: dapB (Atu0183).
2,3,4,5-Tetrahydrodipicolinate <=> (2S,4S)-4-Hydroxy-2,3,4,5-tetrahydrodipicolinate. 2,3,4,5-Tetrahydrodipicolinate + NADP+ + H2O <=> (2S,4S)-4-Hydroxy-2,3,4,5-tetrahydrodipicolinate + NADPH + H+ (R04199, EC 1.17.1.8). Catalysed by 4-hydroxy-tetrahydrodipicolinate reductase: dapB.
Protoanemonin <=> cis-Acetylacrylate. Protoanemonin + H2O <=> cis-Acetylacrylate (R05510, EC 3.1.1.45). Catalysed by carboxymethylenebutenolidase: dlhH (Atu0627).
2-Bromomaleylacetate <=> 2-Maleylacetate. 2-Bromomaleylacetate + NADH + H+ <=> 2-Maleylacetate + NAD+ + Bromide (R07781, EC 1.3.1.32). Catalysed by maleylacetate reductase: macA.
2,3,4,5-Tetrahydrodipicolinate <=> N-Succinyl-2-L-amino-6-oxoheptanedioate. Succinyl-CoA + 2,3,4,5-Tetrahydrodipicolinate + H2O <=> CoA + N-Succinyl-2-L-amino-6-oxoheptanedioate (R04365, EC 2.3.1.117). Catalysed by 2,3,4,5-tetrahydropyridine-2,6-dicarboxylate N-succinyltransferase: dapD (Atu0371).
N-Succinyl-LL-2,6-diaminoheptanedioate <=> N-Succinyl-2-L-amino-6-oxoheptanedioate. N-Succinyl-LL-2,6-diaminoheptanedioate + 2-Oxoglutarate <=> N-Succinyl-2-L-amino-6-oxoheptanedioate + L-Glutamate (R04475, EC 2.6.1.17). Catalysed by acetylornithine/N-succinyldiaminopimelate aminotransferase: argD (Atu0428).
cis-4-Carboxymethylenebut-2-en-4-olide <=> 2-Maleylacetate. cis-4-Carboxymethylenebut-2-en-4-olide + H2O <=> 2-Maleylacetate (R03893, EC 3.1.1.45). Catalysed by carboxymethylenebutenolidase: dlhH.
3-Sulfocatechol <=> 2-Hydroxymuconate. 3-Sulfocatechol + Oxygen + H2O <=> 2-Hydroxymuconate + Sulfite (R07795, EC 1.13.11.2). Catalysed by catechol 2,3-dioxygenase: Atu0802, Atu0903.
1,2-Dichloroethane <=> 2-Chloroethanol. 1,2-Dichloroethane + H2O <=> 2-Chloroethanol + Hydrochloric acid (R05284, EC 3.8.1.5). Catalysed by haloalkane dehalogenase: dha (Atu6064).
Chloroacetaldehyde <=> Chloroacetic acid. Chloroacetaldehyde + NAD+ + H2O <=> Chloroacetic acid + NADH + H+ (R05286, EC 1.2.1.3). Catalysed by aldehyde dehydrogenase (NAD+): Atu3401, Atu3950, Atu4153, Atu4849.
Chloroacetic acid <=> Glycolate. Chloroacetic acid + H2O <=> Glycolate + Hydrochloric acid (R05287, EC 3.8.1.2, 3.8.1.3). Catalysed by 2-haloacid dehalogenase: Atu0797, hadL (Atu3405); haloacetate dehalogenase: Atu5297, Atu5495.
trans-1,3-Dichloropropene <=> trans-3-Chloro-2-propene-1-ol. trans-1,3-Dichloropropene + H2O <=> trans-3-Chloro-2-propene-1-ol + Hydrochloric acid (R05367, EC 3.8.1.5). Catalysed by haloalkane dehalogenase: dha.
trans-3-Chloro-2-propene-1-ol <=> trans-3-Chloroallyl aldehyde. trans-3-Chloro-2-propene-1-ol + NAD+ <=> trans-3-Chloroallyl aldehyde + NADH + H+ (R05233, EC 1.1.1.1). Catalysed by alcohol dehydrogenase: Atu1595, adh, adhC; S-(hydroxymethyl)glutathione dehydrogenase / alcohol dehydrogenase: adhC; alcohol dehydrogenase, propanol-preferring: adhP.
trans-3-Chloroallyl aldehyde <=> trans-3-Chloroacrylic acid. trans-3-Chloroallyl aldehyde + H2O <=> trans-3-Chloroacrylic acid + 2 H+ (R05237, EC 1.2.1.3). Catalysed by aldehyde dehydrogenase (NAD+): Atu3401, Atu3950, Atu4153, Atu4849.
cis-1,3-Dichloropropene <=> cis-3-Chloro-2-propene-1-ol. cis-1,3-Dichloropropene + H2O <=> cis-3-Chloro-2-propene-1-ol + Hydrochloric acid (R05368, EC 3.8.1.5). Catalysed by haloalkane dehalogenase: dha.
cis-3-Chloro-2-propene-1-ol <=> cis-3-Chloroallyl aldehyde. cis-3-Chloro-2-propene-1-ol + NAD+ <=> cis-3-Chloroallyl aldehyde + NADH + H+ (R05234, EC 1.1.1.1). Catalysed by alcohol dehydrogenase: Atu1595, adh, adhC; S-(hydroxymethyl)glutathione dehydrogenase / alcohol dehydrogenase: adhC; alcohol dehydrogenase, propanol-preferring: adhP.
cis-3-Chloroallyl aldehyde <=> cis-3-Chloroacrylic acid. cis-3-Chloroallyl aldehyde + H2O <=> cis-3-Chloroacrylic acid + 2 H+ (R05238, EC 1.2.1.3). Catalysed by aldehyde dehydrogenase (NAD+): Atu3401, Atu3950, Atu4153, Atu4849.
1,3,4,6-Tetrachloro-1,4-cyclohexadiene <=> 2,4,5-Trichloro-2,5-cyclohexadiene-1-ol. 1,3,4,6-Tetrachloro-1,4-cyclohexadiene + H2O <=> 2,4,5-Trichloro-2,5-cyclohexadiene-1-ol + Hydrochloric acid (R05369, EC 3.8.1.5). Catalysed by haloalkane dehalogenase: dha.
2,4,5-Trichloro-2,5-cyclohexadiene-1-ol <=> 2,5-Dichloro-2,5-cyclohexadiene-1,4-diol. 2,4,5-Trichloro-2,5-cyclohexadiene-1-ol + H2O <=> 2,5-Dichloro-2,5-cyclohexadiene-1,4-diol + Hydrochloric acid (R05370, EC 3.8.1.5). Catalysed by haloalkane dehalogenase: dha.
3-Vinylcatechol <=> 2-Hydroxy-6-oxoocta-2,4,7-trienoate. 3-Vinylcatechol + Oxygen <=> 2-Hydroxy-6-oxoocta-2,4,7-trienoate (R05404, EC 1.13.11.2). Catalysed by catechol 2,3-dioxygenase: Atu0802, Atu0903.
Benzoylacetyl-CoA <=> Benzoyl-CoA. Benzoylacetyl-CoA + CoA <=> Benzoyl-CoA + Acetyl-CoA (R05506, EC 2.3.1.16). Catalysed by acetyl-CoA acyltransferase: pcaF.
Phenylpropanoate <=> cis-3-(Carboxy-ethyl)-3,5-cyclo-hexadiene-1,2-diol. Phenylpropanoate + Oxygen + NADH + H+ <=> cis-3-(Carboxy-ethyl)-3,5-cyclo-hexadiene-1,2-diol + NAD+ (R06782, EC 1.14.12.19). Catalysed by 3-phenylpropionate/trans-cinnamate dioxygenase ferredoxin reductase component: Atu1013.
4-Chlorocatechol <=> 5-Chloro-2-hydroxymuconic semialdehyde. 4-Chlorocatechol + Oxygen <=> 5-Chloro-2-hydroxymuconic semialdehyde (R05406, EC 1.13.11.2). Catalysed by catechol 2,3-dioxygenase: Atu0802, Atu0903.
cis-2-Chloro-4-carboxymethylenebut-2-en-1,4-olide <=> 2-Chloromaleylacetate. cis-2-Chloro-4-carboxymethylenebut-2-en-1,4-olide + H2O <=> 2-Chloromaleylacetate (R05511, EC 3.1.1.45). Catalysed by carboxymethylenebutenolidase: dlhH.
trans-4-Carboxymethylenebut-2-en-4-olide <=> 2-Maleylacetate. trans-4-Carboxymethylenebut-2-en-4-olide + H2O <=> 2-Maleylacetate (R06838, EC 3.1.1.45). Catalysed by carboxymethylenebutenolidase: dlhH.
D-Mannonate <=> 2-Dehydro-3-deoxy-D-gluconate. D-Mannonate <=> 2-Dehydro-3-deoxy-D-gluconate + H2O (R05606, EC 4.2.1.8). Catalysed by mannonate dehydratase: uxuA (Atu3257), uxuA (Atu3529), uxuA (Atu4625).
Ferulate <=> Feruloyl-CoA. Ferulate + CoA + ATP <=> Feruloyl-CoA + Products of ATP breakdown (R05744, EC 6.2.1.34). Catalysed by trans-feruloyl-CoA synthase: Atu1416.
2,5-Dichloro-carboxymethylenebut-2-en-4-olide <=> 2,5-Dichloro-4-oxohex-2-enedioate. 2,5-Dichloro-carboxymethylenebut-2-en-4-olide + H2O <=> 2,5-Dichloro-4-oxohex-2-enedioate (R06835, EC 3.1.1.45). Catalysed by carboxymethylenebutenolidase: dlhH.
2,5-Dichloro-4-oxohex-2-enedioate <=> 2-Chloro-3-oxoadipate. 2,5-Dichloro-4-oxohex-2-enedioate + 2 NADH + 2 H+ <=> 2-Chloro-3-oxoadipate + Hydrochloric acid + 2 NAD+ (R06848, EC 1.3.1.32). Catalysed by maleylacetate reductase: macA.
1-Hydroxymethylnaphthalene <=> 1-Naphthaldehyde. 1-Hydroxymethylnaphthalene + NAD+ <=> 1-Naphthaldehyde + NADH + H+ (R06917, EC 1.1.1.1). Catalysed by alcohol dehydrogenase: Atu1595, adh, adhC; S-(hydroxymethyl)glutathione dehydrogenase / alcohol dehydrogenase: adhC; alcohol dehydrogenase, propanol-preferring: adhP.
(2-Naphthyl)methanol <=> 2-Naphthaldehyde. (2-Naphthyl)methanol + NAD+ <=> 2-Naphthaldehyde + NADH + H+ (R06927, EC 1.1.1.1). Catalysed by alcohol dehydrogenase: Atu1595, adh, adhC; S-(hydroxymethyl)glutathione dehydrogenase / alcohol dehydrogenase: adhC; alcohol dehydrogenase, propanol-preferring: adhP.
beta-1,2,3,4,5,6-Hexachlorocyclohexane <=> beta-2,3,4,5,6-Pentachlorocyclohexanol. beta-1,2,3,4,5,6-Hexachlorocyclohexane + H2O <=> beta-2,3,4,5,6-Pentachlorocyclohexanol + Hydrochloric acid (R07669, EC 3.8.1.5). Catalysed by haloalkane dehalogenase: dha.
beta-2,3,4,5,6-Pentachlorocyclohexanol <=> beta-2,3,5,6-Tetrachloro-1,4-cyclohexanediol. beta-2,3,4,5,6-Pentachlorocyclohexanol + H2O <=> beta-2,3,5,6-Tetrachloro-1,4-cyclohexanediol + Hydrochloric acid (R07670, EC 3.8.1.5). Catalysed by haloalkane dehalogenase: dha.
Trinitrotoluene <=> 4-Hydroxylamino-2,6-dinitrotoluene. Trinitrotoluene + 2 NADPH + 2 H+ <=> 4-Hydroxylamino-2,6-dinitrotoluene + 2 NADP+ + H2O (R08014, EC 1.-.-.-). Catalysed by N-ethylmaleimide reductase: Atu2188, Atu5445.
Trinitrotoluene <=> 4-Hydroxylamino-2,6-dinitrotoluene. Trinitrotoluene + 2 NADH + 2 H+ <=> 4-Hydroxylamino-2,6-dinitrotoluene + 2 NAD+ + H2O (R08017, EC 1.-.-.-). Catalysed by N-ethylmaleimide reductase: Atu2188, Atu5445.
Trinitrotoluene <=> 2-Hydroxylamino-4,6-dinitrotoluene. Trinitrotoluene + 2 NADH + 2 H+ <=> 2-Hydroxylamino-4,6-dinitrotoluene + 2 NAD+ + H2O (R08042, EC 1.-.-.-). Catalysed by N-ethylmaleimide reductase: Atu2188, Atu5445.
5-Fluoromuconolactone <=> 2-Maleylacetate. 5-Fluoromuconolactone + H2O <=> 2-Maleylacetate + Hydrofluoric acid (R08120, EC 3.1.1.45). Catalysed by carboxymethylenebutenolidase: dlhH.
4-Fluoromuconolactone <=> 2-Maleylacetate. 4-Fluoromuconolactone + H2O <=> 2-Maleylacetate + Hydrofluoric acid (R08121, EC 3.1.1.45). Catalysed by carboxymethylenebutenolidase: dlhH.
L-Fucose <=> L-Fucono-1,5-lactone. L-Fucose + NAD+ <=> L-Fucono-1,5-lactone + NADH + H+ (R08926, EC 1.1.1.122). Catalysed by D-threo-aldose 1-dehydrogenase: Atu2816, Atu3528.
L-Fucono-1,5-lactone <=> L-Fuconate. L-Fucono-1,5-lactone + H2O <=> L-Fuconate (R10689, EC 3.1.1.120). Catalysed by L-fucono-1,5-lactonase: Atu2815.
L-Fuconate <=> 2-Dehydro-3-deoxy-L-fuconate. L-Fuconate <=> 2-Dehydro-3-deoxy-L-fuconate + H2O (R03688, EC 4.2.1.68). Catalysed by L-fuconate dehydratase: Atu2811.
2-Dehydro-3-deoxy-L-fuconate <=> 2,4-Diketo-3-deoxy-L-fuconate. 2-Dehydro-3-deoxy-L-fuconate + NAD+ <=> 2,4-Diketo-3-deoxy-L-fuconate + NADH + H+ (R10690, EC 1.1.1.434). Catalysed by 2-dehydro-3-deoxy-L-fuconate 4-dehydrogenase: Atu4466.
2,3,5-Trichlorodienelactone <=> 2,3,5-Trichloromaleylacetate. 2,3,5-Trichlorodienelactone + H2O <=> 2,3,5-Trichloromaleylacetate (R09136, EC 3.1.1.45). Catalysed by carboxymethylenebutenolidase: dlhH.
2,3,5-Trichloromaleylacetate <=> 2,4-Dichloro-3-oxoadipate. 2,3,5-Trichloromaleylacetate + 2 NADH + 2 H+ <=> 2,4-Dichloro-3-oxoadipate + 2 NAD+ + Hydrochloric acid (R09137, EC 1.3.1.32). Catalysed by maleylacetate reductase: macA.
2,3,5-Trichloromaleylacetate <=> 2,4-Dichloro-3-oxoadipate. 2,3,5-Trichloromaleylacetate + 2 NADPH + 2 H+ <=> 2,4-Dichloro-3-oxoadipate + 2 NADP+ + Hydrochloric acid (R09138, EC 1.3.1.32). Catalysed by maleylacetate reductase: macA.
3-Chloro-2-methyldienelactone <=> 3-Chloro-2-methylmaleylacetate. 3-Chloro-2-methyldienelactone + H2O <=> 3-Chloro-2-methylmaleylacetate (R09220, EC 3.1.1.45). Catalysed by carboxymethylenebutenolidase: dlhH.
2-Chloro-5-methyl-cis-dienelactone <=> 2-Chloro-5-methylmaleylacetate. 2-Chloro-5-methyl-cis-dienelactone + H2O <=> 2-Chloro-5-methylmaleylacetate (R09222, EC 3.1.1.45). Catalysed by carboxymethylenebutenolidase: dlhH.
2-Chloro-5-methylmaleylacetate <=> 5-Methylmaleylacetate. 2-Chloro-5-methylmaleylacetate + NADH + H+ <=> 5-Methylmaleylacetate + NAD+ + Hydrochloric acid (R09223, EC 1.3.1.32). Catalysed by maleylacetate reductase: macA.
5-Methylmaleylacetate <=> 2-Methyl-3-oxoadipate. 5-Methylmaleylacetate + NADH + H+ <=> 2-Methyl-3-oxoadipate + NAD+ (R09224, EC 1.3.1.32). Catalysed by maleylacetate reductase: macA.
3-O-Methylgallate <=> Gallate. 3-O-Methylgallate + Tetrahydrofolate <=> Gallate + 5-Methyltetrahydrofolate (R09271, EC 2.1.1.341). Catalysed by vanillate/3-O-methylgallate O-demethylase: gcvT.
1D-chiro-Inositol <=> 1-Keto-D-chiro-inositol. 1D-chiro-Inositol + NAD+ <=> 1-Keto-D-chiro-inositol + NADH + H+ (R09951, EC 1.1.1.369). Catalysed by myo-inositol 2-dehydrogenase / D-chiro-inositol 1-dehydrogenase: idhA, iolG.
1-Keto-D-chiro-inositol <=> 2,4,6/3,5-Pentahydroxycyclohexanone (R09952, EC 5.3.99.11). Catalysed by 2-keto-myo-inositol isomerase: Atu4555.
Methanesulfonic acid <=> Sulfite. Methanesulfonic acid + Reduced FMN + Oxygen <=> FMN + Sulfite + H2O + Formaldehyde (R10206, EC 1.14.14.34, 1.14.14.5). Catalysed by FMN reductase: Atu5527; alkanesulfonate monooxygenase: Atu3279, Atu3426, Atu3430.
2,6-Dihydroxybenzoate <=> Resorcinol. 2,6-Dihydroxybenzoate <=> Resorcinol + CO2 (R11353, EC 4.1.1.103). Catalysed by gamma-resorcylate decarboxylase: Atu2529.
Resorcinol <=> Benzene-1,2,4-triol. Resorcinol + FADH2 + Oxygen <=> Benzene-1,2,4-triol + FAD + H2O (R11348, EC 1.14.14.27). Catalysed by resorcinol 4-hydroxylase (FADH2): Atu2530; resorcinol 4-hydroxylase (FADH2) reductase component: actI (Atu2531).
3,24-Dioxocholest-4-en-26-oyl-CoA <=> 3-Oxochol-4-en-24-oyl-CoA. 3,24-Dioxocholest-4-en-26-oyl-CoA + CoA <=> 3-Oxochol-4-en-24-oyl-CoA + Propanoyl-CoA (R13467, EC 2.3.1.16). Catalysed by acetyl-CoA acyltransferase: pcaF.
3,22-Dioxochol-4-en-24-oyl-CoA <=> 3-Oxopregnene-20-carboxyl-CoA. 3,22-Dioxochol-4-en-24-oyl-CoA + CoA <=> 3-Oxopregnene-20-carboxyl-CoA + Acetyl-CoA (R13471, EC 2.3.1.16). Catalysed by acetyl-CoA acyltransferase: pcaF.
3-[(3aS,4S,5R,7aS)-5-Hydroxy-7a-methyl-1-oxooctahydro-1H-inden-4-yl]-3-oxopropanoyl-CoA <=> (3aS,4S,5R,7aS)-5-Hydroxy-7a-methyl-1-oxooctahydro-1H-indene-4-carboxyl-CoA + Acetyl-CoA. 3-[(3aS,4S,5R,7aS)-5-Hydroxy-7a-methyl-1-oxooctahydro-1H-inden-4-yl]-3-oxopropanoyl-CoA + CoA <=> (3aS,4S,5R,7aS)-5-Hydroxy-7a-methyl-1-oxooctahydro-1H-indene-4-carboxyl-CoA + Acetyl-CoA (R13479, EC 2.3.1.16). Catalysed by acetyl-CoA acyltransferase: pcaF.
9-Carboxy-6-methyl-3,7-dioxononanoyl-CoA <=> 7-Carboxy-4-methyl-5-oxoheptanoyl-CoA. 9-Carboxy-6-methyl-3,7-dioxononanoyl-CoA + CoA <=> 7-Carboxy-4-methyl-5-oxoheptanoyl-CoA + Acetyl-CoA (R13483, EC 2.3.1.16). Catalysed by acetyl-CoA acyltransferase: pcaF.

Other genes on the map:
kduI (Atu3142): 4-deoxy-L-threo-5-hexosulose-uronate [K01815; EC 5.3.1.17]
Atu2016: conserved hypothetical protein [K02431; EC 5.1.3.29]
fdx (Atu1350): ferrodoxin [K04755]
Atu3446: monooxygenase [K17228; EC 1.14.14.35]
Atu5526: monooxygenase [K17228; EC 1.14.14.35]
Atu6078: conserved hypothetical protein [K17228; EC 1.14.14.35]
kdgF (Atu3145): unsaturated pyranuronate lyase [K26933; EC 4.2.99.25]

This pathway is Microbial metabolism in diverse environments - Agrobacterium fabrum.
KEGG pathway atu01120

Modules complete in this genome:
Pentose phosphate pathway (Pentose phosphate cycle) (M00004)
Pentose phosphate pathway, oxidative phase, glucose-6P => ribulose-5P (M00006)
Pentose phosphate pathway, non-oxidative phase, fructose-6P => ribose-5P (M00007)
Entner-Doudoroff pathway, glucose-6P => glyceraldehyde-3P + pyruvate (M00008)
Assimilatory nitrate reduction, nitrate => ammonia (M00531)
Dissimilatory nitrate reduction, nitrate => ammonia (M00530)
CAM (Crassulacean acid metabolism), light (M00169)
Ectoine degradation, ectoine => aspartate (M00919)

Related pathways:
Glycolysis / Gluconeogenesis; Citrate cycle (TCA cycle); Pentose phosphate pathway; Fructose and mannose metabolism; Ascorbate and aldarate metabolism; Purine metabolism; Glycine, serine and threonine metabolism; Lysine biosynthesis; Lysine degradation; Tyrosine metabolism; Phenylalanine metabolism; Chlorocyclohexane and chlorobenzene degradation; Benzoate degradation; Fluorobenzoate degradation; Phosphonate and phosphinate metabolism; Inositol phosphate metabolism; Pyruvate metabolism; Xylene degradation; Toluene degradation; Chloroalkane and chloroalkene degradation; Naphthalene degradation; Aminobenzoate degradation; Glyoxylate and dicarboxylate metabolism; Nitrotoluene degradation; Methane metabolism; Carbon fixation by Calvin cycle; Other carbon fixation pathways; Vitamin B6 metabolism; Nicotinate and nicotinamide metabolism; Pinene, camphor and geraniol degradation; Nitrogen metabolism; Sulfur metabolism; Caprolactam degradation
